A KEGG organism pathway
Organism: Fusobacterium canifelinum (Prokaryotes > Bacteria > Fusobacteriota > Fusobacterium)
Derived from the reference map by orthology, which does not show that the pathway is active here.

Reaction sequence 1
(1) D-Fructose 6-phosphate => D-Glucosamine 6-phosphate. L-Glutamine + D-Fructose 6-phosphate <=> L-Glutamate + D-Glucosamine 6-phosphate (R00768, EC 2.6.1.16). Catalysed by glutamine---fructose-6-phosphate transaminase (isomerizing): glmS (I6I83_09460).
(2) D-Glucosamine 6-phosphate => alpha-D-Glucosamine 1-phosphate. alpha-D-Glucosamine 1-phosphate <=> D-Glucosamine 6-phosphate (R02060, EC 5.4.2.10). Catalysed by phosphoglucosamine mutase: I6I83_04740.
(3) alpha-D-Glucosamine 1-phosphate => N-Acetyl-alpha-D-glucosamine 1-phosphate. Acetyl-CoA + alpha-D-Glucosamine 1-phosphate <=> CoA + N-Acetyl-alpha-D-glucosamine 1-phosphate (R05332, EC 2.3.1.157). Catalysed by bifunctional UDP-N-acetylglucosamine pyrophosphorylase / glucosamine-1-phosphate N-acetyltransferase: glmU (I6I83_00275).
(4) N-Acetyl-alpha-D-glucosamine 1-phosphate => UDP-N-acetyl-alpha-D-glucosamine. UTP + N-Acetyl-alpha-D-glucosamine 1-phosphate <=> Diphosphate + UDP-N-acetyl-alpha-D-glucosamine (R00416, EC 2.7.7.23). Catalysed by bifunctional UDP-N-acetylglucosamine pyrophosphorylase / glucosamine-1-phosphate N-acetyltransferase: glmU.
(5) UDP-N-acetyl-alpha-D-glucosamine => UDP-N-acetyl-3-(1-carboxyvinyl)-D-glucosamine. Phosphoenolpyruvate + UDP-N-acetyl-alpha-D-glucosamine <=> UDP-N-acetyl-3-(1-carboxyvinyl)-D-glucosamine + Orthophosphate (R00660, EC 2.5.1.7). Catalysed by UDP-N-acetylglucosamine 1-carboxyvinyltransferase: murA (I6I83_10675).
(6) UDP-N-acetyl-3-(1-carboxyvinyl)-D-glucosamine => UDP-N-acetylmuramate. UDP-N-acetylmuramate + NAD+ <=> UDP-N-acetyl-3-(1-carboxyvinyl)-D-glucosamine + NADH + H+ (R03191, EC 1.3.1.98). Catalysed by UDP-N-acetylmuramate dehydrogenase: murB (I6I83_10335). Alternatively: UDP-N-acetylmuramate + NADP+ <=> UDP-N-acetyl-3-(1-carboxyvinyl)-D-glucosamine + NADPH + H+ (R03192, EC 1.3.1.98). Catalysed by UDP-N-acetylmuramate dehydrogenase: murB.

Reaction sequence 2
(1) D-Ribulose 5-phosphate => D-Arabinose 5-phosphate. D-Arabinose 5-phosphate <=> D-Ribulose 5-phosphate (R01530, EC 5.3.1.13). Catalysed by arabinose-5-phosphate isomerase: I6I83_07190.
(2) D-Arabinose 5-phosphate => 3-Deoxy-D-manno-octulosonate 8-phosphate. 3-Deoxy-D-manno-octulosonate 8-phosphate + Orthophosphate <=> Phosphoenolpyruvate + D-Arabinose 5-phosphate + H2O (R03254, EC 2.5.1.55). Catalysed by 2-dehydro-3-deoxyphosphooctonate aldolase (KDO 8-P synthase): kdsA (I6I83_05440).
(3) 3-Deoxy-D-manno-octulosonate 8-phosphate => 3-Deoxy-D-manno-octulosonate. 3-Deoxy-D-manno-octulosonate 8-phosphate + H2O <=> 3-Deoxy-D-manno-octulosonate + Orthophosphate (R03350, EC 3.1.3.45). Catalysed by 3-deoxy-D-manno-octulosonate 8-phosphate phosphatase (KDO 8-P phosphatase): I6I83_03865.
(4) 3-Deoxy-D-manno-octulosonate => CMP-3-deoxy-D-manno-octulosonate. CTP + 3-Deoxy-D-manno-octulosonate <=> Diphosphate + CMP-3-deoxy-D-manno-octulosonate (R03351, EC 2.7.7.38). Catalysed by 3-deoxy-manno-octulosonate cytidylyltransferase (CMP-KDO synthetase): kdsB (I6I83_07585).

Reaction sequence 3
(1) alpha-D-Glucose => alpha-D-Glucose 6-phosphate. ATP + alpha-D-Glucose <=> ADP + alpha-D-Glucose 6-phosphate (R01786, EC 2.7.1.2). Catalysed by glucokinase: I6I83_05710.
(2) alpha-D-Glucose 6-phosphate => D-Glucose 1-phosphate. D-Glucose 1-phosphate <=> alpha-D-Glucose 6-phosphate (R00959, EC 5.4.2.2). Catalysed by phosphoglucomutase: I6I83_08950.
(3) D-Glucose 1-phosphate => UDP-glucose. UTP + D-Glucose 1-phosphate <=> Diphosphate + UDP-glucose (R00289, EC 2.7.7.9). Catalysed by UTP--glucose-1-phosphate uridylyltransferase: galU (I6I83_05250).

Reaction sequence 4
(1) alpha-D-Galactose => alpha-D-Galactose 1-phosphate. ATP + alpha-D-Galactose <=> ADP + alpha-D-Galactose 1-phosphate (R01092, EC 2.7.1.6). Catalysed by galactokinase: I6I83_00930.
(2) alpha-D-Galactose 1-phosphate => UDP-alpha-D-galactose. UDP-glucose + alpha-D-Galactose 1-phosphate <=> D-Glucose 1-phosphate + UDP-alpha-D-galactose (R00955, EC 2.7.7.12). Catalysed by UDPglucose--hexose-1-phosphate uridylyltransferase: I6I83_00935.

Reaction sequence 5 (genes listed for only part of it)
(1) Sedoheptulose 7-phosphate <=> D-glycero-beta-D-manno-Heptose 7-phosphate (R05645, EC 5.3.1.28). Catalysed by D-sedoheptulose 7-phosphate isomerase: gmhA (I6I83_09230).
(2) D-glycero-beta-D-manno-Heptose 7-phosphate => D-glycero-beta-D-manno-Heptose 1,7-bisphosphate. ATP + D-glycero-beta-D-manno-Heptose 7-phosphate <=> ADP + D-glycero-beta-D-manno-Heptose 1,7-bisphosphate (R05646, EC 2.7.1.167). Catalysed by D-glycero-beta-D-manno-heptose-7-phosphate kinase: rfaE1 (I6I83_01990).
(3) D-glycero-beta-D-manno-Heptose 1,7-bisphosphate => D-glycero-beta-D-manno-Heptose 1-phosphate. Reaction R05647. No gene is listed for this step.
(4) D-glycero-beta-D-manno-Heptose 1-phosphate => ADP-D-glycero-beta-D-manno-heptose. ATP + D-glycero-beta-D-manno-Heptose 1-phosphate <=> Diphosphate + ADP-D-glycero-beta-D-manno-heptose (R05644, EC 2.7.7.70). Catalysed by D-glycero-beta-D-manno-heptose 1-phosphate adenylyltransferase: rfaE2 (I6I83_07040).
(5) ADP-D-glycero-beta-D-manno-heptose <=> ADP-L-glycero-beta-D-manno-heptose (R05176, EC 5.1.3.20). Catalysed by ADP-L-glycero-D-manno-heptose 6-epimerase: rfaD (I6I83_02345).

Reaction sequence 6 (genes listed for only part of it)
(1) D-Glucose 1-phosphate => dTDP-glucose. Reaction R02328. No gene is listed for this step.
(2) dTDP-glucose => dTDP-4-oxo-6-deoxy-D-glucose. dTDP-glucose <=> dTDP-4-oxo-6-deoxy-D-glucose + H2O (R06513, EC 4.2.1.46). Catalysed by dTDP-glucose 4,6-dehydratase: I6I83_02490.
(3) dTDP-4-oxo-6-deoxy-D-glucose <=> dTDP-4-dehydro-beta-L-rhamnose (R06514, EC 5.1.3.13). Catalysed by dTDP-4-dehydrorhamnose 3,5-epimerase: rfbC (I6I83_02355).
(4) dTDP-4-dehydro-beta-L-rhamnose => dTDP-L-rhamnose. dTDP-L-rhamnose + NADP+ <=> dTDP-4-dehydro-beta-L-rhamnose + NADPH + H+ (R02777, EC 1.1.1.133). Catalysed by dTDP-4-dehydrorhamnose reductase: rfbD (I6I83_02360).

Reaction sequence 7 (genes listed for only part of it)
(1) UDP-N-acetyl-alpha-D-glucosamine => UDP-N-acetyl-2-amino-2-deoxy-D-glucuronate. UDP-N-acetyl-alpha-D-glucosamine + 2 NAD+ + H2O <=> UDP-N-acetyl-2-amino-2-deoxy-D-glucuronate + 2 NADH + 2 H+ (R00421, EC 1.1.1.136). Catalysed by UDP-N-acetyl-D-glucosamine/UDP-N-acetyl-D-galactosamine dehydrogenase: I6I83_02385.
(2) UDP-N-acetyl-2-amino-2-deoxy-D-glucuronate => UDP-2-acetamido-2-deoxy-alpha-D-ribo-hex-3-uluronate. UDP-N-acetyl-2-amino-2-deoxy-D-glucuronate + NAD+ <=> UDP-2-acetamido-2-deoxy-alpha-D-ribo-hex-3-uluronate + NADH + H+ (R10140, EC 1.1.1.335). Catalysed by UDP-N-acetyl-2-amino-2-deoxyglucuronate dehydrogenase: I6I83_02410.
(3) UDP-2-acetamido-2-deoxy-alpha-D-ribo-hex-3-uluronate => UDP-2-acetamido-3-amino-2,3-dideoxy-alpha-D-glucuronate. Reaction R10141. No gene is listed for this step.
(4) UDP-2-acetamido-3-amino-2,3-dideoxy-alpha-D-glucuronate => UDP-2,3-diacetamido-2,3-dideoxy-alpha-D-glucuronate. Reaction R10100. No gene is listed for this step.
(5) UDP-2,3-diacetamido-2,3-dideoxy-alpha-D-glucuronate <=> UDP-2,3-diacetamido-2,3-dideoxy-alpha-D-mannuronate (R09600, EC 5.1.3.23). Catalysed by UDP-GlcNAc3NAcA epimerase: wecB (I6I83_02405).

Further reactions
- UDP-N-acetyl-alpha-D-glucosamine => UDP-2-acetamido-2,6-dideoxy-beta-L-arabino-hexos-4-ulose. UDP-N-acetyl-alpha-D-glucosamine <=> UDP-2-acetamido-2,6-dideoxy-beta-L-arabino-hexos-4-ulose + H2O (R09697, EC 4.2.1.115). Catalysed by UDP-N-acetylglucosamine 4,6-dehydratase: pseB (I6I83_02425).
- 2,4-Bis(acetamido)-2,4,6-trideoxy-beta-L-altropyranose => Pseudaminic acid. 2,4-Bis(acetamido)-2,4,6-trideoxy-beta-L-altropyranose + Phosphoenolpyruvate + H2O <=> Pseudaminic acid + Orthophosphate (R09841, EC 2.5.1.97). Catalysed by pseudaminic acid synthase: pseI (I6I83_02445).
- Sedoheptulose 7-phosphate <=> D-glycero-alpha-D-manno-Heptose 7-phosphate (R09769, EC 5.3.1.28). Catalysed by D-sedoheptulose 7-phosphate isomerase: gmhA.
- UDP-N-acetyl-D-galactosamine => UDP-N-acetyl-D-galactosaminuronic acid. UDP-N-acetyl-D-galactosamine + 2 NAD+ + H2O <=> UDP-N-acetyl-D-galactosaminuronic acid + 2 NADH + 2 H+ (R06894, EC 1.1.1.-). Catalysed by UDP-N-acetyl-D-glucosamine/UDP-N-acetyl-D-galactosamine dehydrogenase: I6I83_02385.
- UDP-2-acetamido-4-dehydro-2,6-dideoxyglucose => UDP-2-acetamido-4-amino-2,4,6-trideoxy-D-galactose. UDP-2-acetamido-4-dehydro-2,6-dideoxyglucose + L-Glutamate <=> UDP-2-acetamido-4-amino-2,4,6-trideoxy-D-galactose + 2-Oxoglutarate (R13442, EC 2.6.1.-). Catalysed by UDP-4-amino-4,6-dideoxy-N-acetyl-beta-L-altrosamine / UDP-2-acetamido-4-dehydro-2,6-dideoxyglucose transaminase: I6I83_02380.
- UDP-glucose <=> UDP-alpha-D-galactose (R00291, EC 5.1.3.2). Catalysed by UDP-glucose 4-epimerase: galE (I6I83_00940).
- D-Glucose 1-phosphate => ADP-glucose. ATP + D-Glucose 1-phosphate <=> Diphosphate + ADP-glucose (R00948, EC 2.7.7.27). Catalysed by glucose-1-phosphate adenylyltransferase: I6I83_07390, glgD (I6I83_07395).
- alpha-D-Glucose 6-phosphate <=> D-Fructose 6-phosphate (R13199, EC 5.3.1.9). Catalysed by glucose-6-phosphate isomerase: I6I83_00645.

This pathway is Biosynthesis of nucleotide sugars - Fusobacterium canifelinum.
KEGG pathway fci01250
Class: Pathway map

Modules complete in this genome
- CMP-KDO biosynthesis, ribulose-5P => CMP-KDO (M00063)
- UDP-Glc biosynthesis, Glc => UDP-Glc (M00549)
- UDP-Gal biosynthesis, Gal => UDP-Gal (M00554)
- UDP-GlcNAc biosynthesis, prokaryotes, Fru-6P => UDP-GlcNAc (M00909)
- UDP-MurNAc biosynthesis, Fru-6P => UDP-MurNAc (M00995)
